Glycerophospholipid metabolism - Clostridium felsineum DSM 7320
KEGG pathway crw00564
Organism: Clostridium felsineum DSM 7320 (Prokaryotes > Bacteria > Clostridia > Clostridium)
Genes are placed on KEGG's reference pathway by orthology. The organism may not use every step.
Class: Metabolism > Lipid metabolism

[Reactions]
1,2-Diacyl-sn-glycerol => Phosphatidate. ATP + 1,2-Diacyl-sn-glycerol <=> ADP + Phosphatidate (R02240, EC 2.7.1.107). Catalysed by diacylglycerol kinase (ATP): CROST_018550.
Phosphatidylcholine => Choline phosphate + 1,2-Diacyl-sn-glycerol. Phosphatidylcholine + H2O <=> 1,2-Diacyl-sn-glycerol + Choline phosphate (R01312, EC 3.1.4.3). Catalysed by phospholipase C: CROST_015710.
sn-Glycerol 3-phosphate <=> Glycerone phosphate. sn-Glycerol 3-phosphate + NAD+ <=> Glycerone phosphate + NADH + H+ (R00842, EC 1.1.1.94). Catalysed by glycerol-3-phosphate dehydrogenase (NAD(P)+): gpsA (CROST_022890).
1-Acyl-sn-glycerol 3-phosphate => Phosphatidate. Phosphatidate + CoA <=> 1-Acyl-sn-glycerol 3-phosphate + Acyl-CoA (R02241, EC 2.3.1.51). Catalysed by 1-acyl-sn-glycerol-3-phosphate acyltransferase: CROST_011510, CROST_015110.
sn-Glycerol 3-phosphate <=> Glycerone phosphate. sn-Glycerol 3-phosphate + NADP+ <=> Glycerone phosphate + NADPH + H+ (R00844, EC 1.1.1.94). Catalysed by glycerol-3-phosphate dehydrogenase (NAD(P)+): gpsA.
sn-Glycerol 3-phosphate <=> Glycerone phosphate. sn-Glycerol 3-phosphate + FAD <=> Glycerone phosphate + FADH2 (R00848, EC 1.1.5.3). Catalysed by glycerol-3-phosphate dehydrogenase: lhgD (CROST_018800).
Phosphatidylethanolamine => Ethanolamine phosphate + 1,2-Diacyl-sn-glycerol. Phosphatidylethanolamine + H2O <=> 1,2-Diacyl-sn-glycerol + Ethanolamine phosphate (R02052, EC 3.1.4.3). Catalysed by phospholipase C: CROST_015710.
Phosphatidylglycerol => 1,2-Diacyl-sn-glycerol + 1,2-Diacyl-sn-glycerol. Phosphatidylglycerol + H2O <=> 1,2-Diacyl-sn-glycerol + sn-Glycerol 3-phosphate (R02027, EC 3.1.4.3). Catalysed by phospholipase C: CROST_015710.

[Modules complete in this genome]
Phosphatidylethanolamine (PE) biosynthesis, PA => PS => PE (M00093)
